Fatty acid biosynthesis in Streptococcus agalactiae BSU252
Subsystem of AGORA2 Streptococcus agalactiae BSU252, a genome-scale metabolic model of Streptococcus agalactiae BSU252, version 2.01. It holds 3 reactions and 1 gene.

- 3-Hydroxy-OPC4-CoA + NAD+ <=> 3-Oxo-OPC4-CoA + H+ + NADH in the cytosol. 3-Hydroxy-OPC4-CoA :NAD+ Oxidoreductase, encoded by SAG0092_RS115780.
- 3-Hydroxy-OPC6-CoA + NAD+ <=> 3-Oxo-OPC6-CoA + H+ + NADH in the cytosol. 3-Hydroxy-OPC6-CoA:NAD+ Oxidoreductase, encoded by SAG0092_RS115780.
- 3-Hydroxy-OPC8-CoA + NAD+ <=> 3-Oxo-OPC8-CoA + H+ + NADH in the cytosol. 3-Hydroxy-OPC8-CoA:NAD+ Oxidoreductase, encoded by SAG0092_RS115780.